Glutathione metabolism in Saccharophagus degradans (strain 2-40 / ATCC 43961 / DSM 17024)
Subsystem of Path2Models BMID000000141831, a genome-scale metabolic model of Saccharophagus degradans (strain 2-40 / ATCC 43961 / DSM 17024). It holds 20 reactions and 34 genes.
The model assigns no subsystems; reactions are grouped by the KEGG pathway of their KEGG reaction, so a group may be only a fragment of its pathway. Arrows are two-way because the pipeline did not curate directions.

- H(+) + 6-O-phosphono-D-glucono-1,5-lactone + NADPH <-> NADP(+) + beta-D-glucose 6-phosphate(2-) in the intracellular. D-glucose-6-phosphate:NADP+ 1-oxidoreductase (EC 1.1.1.49), encoded by zwf or MetaCyc_GI2M_1368_MONOMER or MetaCyc_GI2M_1401_MONOMER. KEGG R00835, R02736.
- CO(2) + D-ribulose 5-phosphate(2-) + NADPH <-> 6-phosphonatooxy-D-gluconate + NADP(+) in the intracellular. 6-phospho-D-gluconate:NADP+ 2-oxidoreductase (decarboxylating) (EC 1.1.1.-, 1.1.1.44), encoded by gnd or MetaCyc_GI2M_639_MONOMER. KEGG R01528.
- CO(2) + 2-oxoglutarate + NADPH <-> NADP(+) + isocitrate(3-) in the intracellular. Isocitrate:NADP+ oxidoreductase (decarboxylating) (EC 1.1.1.42), encoded by SDE_RS08810. KEGG R00267.
- H(+) + glutathione disulfide(2-) + NADPH <-> NADP(+) + 2 glutathione in the intracellular. glutathione:NADP+ oxidoreductase (EC 1.6.4.2, 1.8.1.7), encoded by gorA or MetaCyc_GI2M_1881_MONOMER. KEGG R00115.
- hydrogen peroxide + 2 glutathione <-> glutathione disulfide(2-) + 2 H2O in the intracellular. glutathione:hydrogen-peroxide oxidoreductase (EC 1.11.1.9), encoded by SDE_RS07475 or SDE_RS15325 or MetaCyc_GI2M_2979_MONOMER. KEGG R00274.
- lipid + glutathione disulfide(2-) + 2 H2O <-> alkyl hydroperoxide + 2 glutathione in the intracellular. glutathione:lipid-hydroperoxide oxidoreductase (EC 1.11.1.12), encoded by MetaCyc_GI2M_2979_MONOMER. KEGG R03167.
- H(+) + glutathione + ADP + phosphate <-> glycine + ATP + L-gamma-glutamyl-L-cysteinate(1-) in the intracellular. gamma-L-glutamyl-L-cysteine:glycine ligase (ADP-forming) (EC 6.3.2.3), encoded by gshB or MetaCyc_GI2M_2963_MONOMER or MetaCyc_GI2M_3652_MONOMER or MetaCyc_GI2M_3685_MONOMER. KEGG R00497.
- H(+) + L-gamma-glutamyl-L-cysteinate(1-) + ADP + phosphate <-> ATP + L-cysteine zwitterion + L-glutamate in the intracellular. L-glutamate:L-cysteine gamma-ligase (ADP-forming) (EC 6.3.2.2), encoded by gshA or MetaCyc_GI2M_3600_MONOMER or MetaCyc_GI2M_3633_MONOMER. KEGG R00894.
- H2O + L-cysteinylglycine <-> glycine + L-cysteine zwitterion in the intracellular. L-cysteinylglycine dipeptidase (EC 3.4.11.1, 3.4.11.2, 3.4.11.23, 3.4.13.-, 3.4.13.18, 3.4.13.3), encoded by pepN or pepN or SDE_RS07190 or MetaCyc_GI2M_1393_MONOMER. KEGG R00899.
- H2O + R-S-Cysteinylglycine <-> S-alkyl-L-cysteine + glycine in the intracellular. R04951 (EC 3.4.11.1, 3.4.11.2, 3.4.11.23, 3.4.13.-), encoded by pepN or pepN or SDE_RS07190. KEGG R04951.
- H2O + R-S-Glutathione <-> H(+) + R-S-Cysteinylglycine + L-glutamate in the intracellular. (5-Glutamyl)-peptide:amino-acid 5-glutamyltransferase (EC 2.3.2.2), encoded by ggt. KEGG R03916.
- H2O + glutathione <-> L-cysteinylglycine + L-glutamate in the intracellular. glutathione gamma-glutamylaminopeptidase (EC 2.3.2.2, 3.4.11.4, 3.4.19.13), encoded by ggt. KEGG R00494.
- H(+) + an L-amino acid + glutathione <-> 5-L-glutamyl amino acid + L-cysteinylglycine in the intracellular. glutathione:L-amino-acid 5-glutamyltransferase (EC 2.3.2.2), encoded by ggt or MetaCyc_GI2M_1323_MONOMER. KEGG R01262.
- H(+) + an L-amino acid + 5-oxo-L-prolinate <-> 5-L-glutamyl amino acid in the intracellular. (5-L-Glutamyl)-L-amino-acid 5-glutamyltransferase (cyclizing) (EC 2.3.2.4), no gene assigned. KEGG R03749.
- 2 H2O + ATP + 5-oxo-L-prolinate <-> H(+) + ADP + L-glutamate + phosphate in the intracellular. 5-oxo-L-proline amidohydrolase (ATP-hydrolysing) (EC 3.5.2.9), no gene assigned. KEGG R00251.
- hexyl group + R-S-Glutathione <-> glutathione + RX in the intracellular. RX:glutathione R-transferase (EC 2.5.1.18), encoded by SDE_RS01915 or SDE_RS15575 or SDE_RS16780 or SDE_RS17940 or SDE_RS17955 or SDE_RS21600 or SDE_RS19990 or SDE_RS20800. KEGG R03522.
- H(+) + 5'-S-methyl-5'-thioadenosine + spermine(4+) <-> spermidine(3+) + S-adenosylmethioninaminium in the intracellular. S-adenosylmethioninamine:spermidine 3-aminopropyltransferase (EC 2.5.1.16, 2.5.1.22), encoded by SDE_RS06420. KEGG R02869.
- H(+) + spermidine(3+) + 5'-S-methyl-5'-thioadenosine <-> putrescine + S-adenosylmethioninaminium in the intracellular. S-adenosylmethioninamine:putrescine 3-aminopropyltransferase (EC 2.5.1.16), encoded by SDE_RS06420 or MetaCyc_GI2M_1240_MONOMER. KEGG R01920.
- H(+) + 5'-S-methyl-5'-thioadenosine + aminopropylcadaverine <-> S-adenosylmethioninaminium + cadaverine in the intracellular. S-adenosylmethioninamine:cadaverine 3-aminopropyltransferase (EC 2.5.1.16), encoded by SDE_RS06420. KEGG R08359.
- H(+) + L-ornithinium(1+) <-> putrescine + CO(2) in the intracellular. L-ornithine carboxy-lyase (putrescine-forming) (EC 4.1.1.17), encoded by MetaCyc_GI2M_3015_MONOMER. KEGG R00670.